Gut microbiome atlas model msp_0697: Folate biosynthesis
Organism: Clostridium sp. CAG:221 (metagenomic species pangenome msp_0697)
13 reactions.
The model file names no subsystems; reactions are grouped by the subsystem or pathway that their identifiers have in BiGG, VMH, KEGG or MetaCyc, so a group may be only a fragment of its pathway.

1. GTP 7,8-8,9-dihydrolase, EC 3.5.4.16
   H2O + GTP -> Formamidopyrimidine nucleoside triphosphate  (cytosol)

2. Formamidopyrimidine nucleoside triphosphate 7,8-8,9-dihydrolase, EC 3.5.4.16
   H2O + Formamidopyrimidine nucleoside triphosphate <-> Formate + H+ + 2,5-Diaminopyrimidine nucleoside triphosphate  (cytosol)

3. GTP 7,8-8,9-dihydrolase, EC 3.5.4.16, 6.-.-.-
   2,5-Diaminopyrimidine nucleoside triphosphate <-> 2,5-Diamino-6-(5'-triphosphoryl-3',4'-trihydroxy-2'-oxopentyl)- amino-4-oxopyrimidine  (cytosol)

4. 2-Amino-4-hydroxy-6-(erythro-1,2,3-trihydroxypropyl), EC 3.5.4.16
   2,5-Diamino-6-(5'-triphosphoryl-3',4'-trihydroxy-2'-oxopentyl)- amino-4-oxopyrimidine -> H2O + 7,8-Dihydroneopterin 3'-triphosphate  (cytosol)

5. 2-Amino-4-hydroxy-6-(erythro-1,2,3-trihydroxypropyl), EC 3.1.3.1
   3 H2O + 7,8-Dihydroneopterin 3'-triphosphate -> 3 Phosphate + 3 H+ + Dihydroneopterin  (cytosol)

6. 2-Amino-4-hydroxy-6-(D-erythro-1,2,3-trihydroxypropyl)-7,8-, EC 4.1.2.25
   Dihydroneopterin <-> Glycolaldehyde + 6-hydroxymethyl dihydropterin  (cytosol)

7. 2-Amino-4-hydroxy-6-hydroxymethyl-7,8-dihydropteridine:4-, EC 2.5.1.15
   ABEE + 6-hydroxymethyl dihydropterin -> H2O + Dihydropteroate  (cytosol)

8. 7,8-dihydropteroate:L-glutamate ligase (ADP-forming), EC 6.3.2.12, 6.3.2.17
   ATP + L-Glutamate + Dihydropteroate -> ADP + Phosphate + H+ + Dihydrofolate  (cytosol)

9. ATP:2-amino-4-hydroxy-6-hydroxymethyl-7,8-dihydropteridine, EC 2.7.6.3
   ATP + 6-hydroxymethyl dihydropterin -> AMP + 2-Amino-4-hydroxy-6-hydroxymethyl-7-8-dihydropteridinediphosphate  (cytosol)

10. 2-Amino-4-hydroxy-6-hydroxymethyl-7,8-dihydropteridine-, EC 2.5.1.15
   ABEE + 2-Amino-4-hydroxy-6-hydroxymethyl-7-8-dihydropteridinediphosphate -> PPi + Dihydropteroate  (cytosol)

11. chorismate:L-glutamine aminotransferase, EC 2.6.1.85
   L-Glutamine + Chorismate -> L-Glutamate + ADC  (cytosol)

12. Tetrahydrofolate:L-glutamate gamma-ligase (ADP-forming), EC 6.3.2.17
   ATP + L-Glutamate + Tetrahydrofolate -> ADP + Phosphate + H+ + THF-L-glutamate  (cytosol)

13. 4-amino-4-deoxychorismate pyruvate-lyase, EC 4.1.3.38
   ADC -> Pyruvate + H+ + ABEE  (cytosol)